De Novo Triacylglycerol Biosynthesis TG(18:1(11Z)/16:1(9Z)/22:1(13Z)) (SMP0154812)

Organism: Bos taurus
Category: Metabolite Pathway / Metabolic
Propagated by homology from SMP0021800

Reactions among these elements:
1. Dihydroxyacetone phosphate + NADH => Glycerol 3-phosphate + NAD; enzyme: Glycerol-3-phosphate dehydrogenase [NAD(+)], cytoplasmic (GPD1)
2. cis-Vaccenoyl-CoA + Glycerol 3-phosphate => Coenzyme A + LysoPA(18:1(11Z)/0:0); enzyme: Glycerol-3-phosphate acyltransferase (GNPAT), glycerol-3-phosphate acyltransferase
3. LysoPA(18:1(11Z)/0:0) + Palmitoleyl-CoA => Coenzyme A + PA(18:1(11Z)/16:1(9Z)); enzyme: 1-Acyl-sn-glycerol-3-phosphate acyltransferase
4. PA(18:1(11Z)/16:1(9Z)) + Water => DG(18:1(11Z)/16:1(9Z)/0:0) + Phosphate; enzyme: Phosphatidate phosphatase
5. DG(18:1(11Z)/16:1(9Z)/0:0) + Erucoyl-CoA => TG(18:1(11Z)/16:1(9Z)/22:1(13Z)) + Coenzyme A; enzyme: Diacylglycerol O-acyltransferase

Proteins:
Glycerol-3-phosphate dehydrogenase [NAD(+)], cytoplasmic (GPD1, Q5EA88)

Metabolites:
cis-Vaccenoyl-CoA; Coenzyme A; DG(18:1(11Z)/16:1(9Z)/0:0); Dihydroxyacetone phosphate; Erucoyl-CoA; Glycerol 3-phosphate; Hydrogen Ion; LysoPA(18:1(11Z)/0:0); NAD; NADH; PA(18:1(11Z)/16:1(9Z)); Palmitoleyl-CoA; Phosphate; TG(18:1(11Z)/16:1(9Z)/22:1(13Z)); Water

Summary:
A triglyceride (TG, triacylglycerol, TAG, or triacylglyceride) is an ester derived from glycerol and three fatty acids. Triglycerides are the main constituents of body fat in humans and other animals, as well as vegetable fat. They are also present in the blood to enable the bidirectional transference of adipose fat and blood glucose from the liver, and are a major component of human skin oils. (Wikipedia) De novo biosynthesis of triglycerides is also known as the phosphatidic acid pathway, and it is mainly associated with the liver and adipose tissue. All membrane-localized enzymes are coloured dark green in the image. First, dihydroxyacetone phosphate (or glycerone phosphate) from glycolysis is used by the cytosolic enzyme glycerol-3-phosphate dehydrogenase [NAD(+)] to synthesize sn-glycerol 3-phosphate. Second, the mitochondrial outer membrane enzyme glycerol-3-phosphate acyltransferase esterifies an acyl-group to the sn-1 position of sn-glycerol 3-phosphate to form 1-acyl-sn-glycerol 3-phosphate (lysophosphatidic acid or LPA). The next three steps are localized to the endoplasmic reticulum membrane. The enzyme 1-acyl-sn-glycerol-3-phosphate acyltransferase converts LPA into phosphatidic acid (1,2-diacyl-sn-glycerol 3-phosphate) by esterifying an acyl-group to the sn-2 position of the glycerol backbone. Next, magnesium-dependent phosphatidate phosphatase catalyzes the conversion of phosphatidic acid into diacylglycerol. Last, the enzyme diacylglycerol O-acyltransferase synthesizes triacylglycerol from diacylglycerol and a fatty acyl-CoA.

References:
PMID 16305752, PMID 16276094, PMID 11860120, PMID 19393038, PMID 11827942, PMID 12077321